Methane metabolism in Pseudomonas aeruginosa SJTD 1
Subsystem of AGORA2 Pseudomonas aeruginosa SJTD 1, a genome-scale metabolic model of Pseudomonas aeruginosa SJTD 1, version 2.01. It holds 4 reactions and 5 genes.
Reactions are grouped by the subsystem they have in other AGORA2 strains.

- alpha,beta-Dihydroxyethyl-ThDP + formaldehyde ⇌ glycerone + H+ + Thiamine diphosphate in the cytoplasm. alpha,beta-Dihydroxyethyl-TPP:formaldehyde glycolaldehydetransferase, encoded by WP_017148457.1.
- formaldehyde + D-xylulose 5-phosphate(2-) ⇌ glycerone + Glyceraldehyde 3-phosphate in the cytoplasm. D-Xylulose-5-phosphate:formaldehyde glycolaldehydetransferase, encoded by WP_017148457.1.
- hydroxymethylglutathione + NAD+ ⇌ S-formylglutathionate(1-) + H+ + NADH in the cytoplasm. formaldehyde dehydrogenase (EC 1.1.1, 1.1.1.284), encoded by A214_RS26660 or WP_003092351.1.
- S-(hydroxymethyl)glutathione(1-) + NADP+ ⇌ S-formylglutathionate(1-) + H+ + NADPH in the cytoplasm. S-(hydroxymethyl)glutathione:NADP+ oxidoreductase (EC 1.1.1.284), encoded by WP_003116971.1 or WP_003088939.1 or A214_RS26660 or WP_003092351.1.